One subsystem of 74426.0 (lanl/friendlyNets), a genome-scale metabolic model of Collinsella aerofaciens: 4 reactions and 6 genes.
The model file names no subsystems; reactions are grouped by the subsystem or pathway that their identifiers have in BiGG, VMH, KEGG or MetaCyc, so a group may be only a fragment of its pathway.

1. propanoyl-CoA:formate C-propanoyltransferase, EC 2.3.1.-, 2.3.1.54
   2-Oxobutyrate + CoA ⇌ Propionyl-CoA + Formate  (cytosol)
   Genes: WP_117583521.1 or WP_035137643.1

2. propanoyl-CoA:phosphate propanoyltransferase, EC 2.3.1.-, 2.3.1.222, 2.3.1.8
   Phosphate + Propionyl-CoA ⇌ Propionyl phosphate + CoA  (cytosol)
   Genes: WP_138112166.1

3. Propane-1,2-diol:NAD+ oxidoreductase, EC 1.1.1.77
   1,2-Propanediol + NAD ⇌ L-Lactaldehyde + NADH + H+  (cytosol)
   Genes: WP_035137361.1

4. Propane-1,3-diol:NAD+ 1-oxidoreductase, EC 1.1.1.1, 1.1.1.202
   Propanal + NADH + H+ ⇌ Optal + NAD  (cytosol)
   Genes: WP_138111898.1 or WP_138112664.1

Subsystem: Propanoate metabolism